One subsystem of KBase model GCF_000214825.1, a genome-scale metabolic model of Thiomicrospira cyclica ALM1: 7 reactions and 4 genes.
The model file names no subsystems; reactions are grouped by the subsystem or pathway that their identifiers have in BiGG, VMH, KEGG or MetaCyc, so a group may be only a fragment of its pathway.

- H2O + Bactoprenyl diphosphate → Phosphate + 2 H+ + Undecaprenylphosphate in the cytosol. Undecaprenyl-diphosphate phosphohydrolase (EC 3.6.1.27), encoded by THICY_RS06930.
- Undecaprenylphosphate + UDPMurAc(oyl-L-Ala-D-gamma-Glu-L-Lys-D-Ala-D-Ala) ⇌ UMP + MurAc(oyl-L-Ala-D-gamma-Glu-L-Lys-D-Ala-D-Ala)-diphospho- undecaprenol in the cytosol. UDPMurAc(oyl-L-Ala-D-gamma-Glu-L-Lys-D-Ala-D-Ala):undecaprenyl-phosphate phospho-N-acetylmuramoyl-pentapeptide-transferase (EC 2.7.8.13), encoded by THICY_RS06825.
- Undecaprenylphosphate + UDP-N-acetylmuramoyl-L-alanyl-D-glutamyl-6-carboxy-L-lysyl-D-alanyl- D-alanine ⇌ UMP + Undecaprenyl-diphospho-N-acetylmuramoyl-L-alanyl-D-glutamyl-meso-2-6-diaminopimeloyl-D-alanyl-D-alanine in the cytosol. UDP-N-acetylmuramoyl-L-alanyl-gamma-D-glutamyl-meso-2,6-diaminopimeloyl-D-alanyl-D-alanine:undecaprenyl-phosphate phospho-N-acetylmuramoyl-pentapeptide-transferase (EC 2.7.8.13), encoded by THICY_RS06825.
- UDP-N-acetylglucosamine + Undecaprenyl-diphospho-N-acetylmuramoyl-L-alanyl-D-glutamyl-meso-2-6-diaminopimeloyl-D-alanyl-D-alanine ⇌ UDP + Undecaprenyl-diphospho-N-acetylmuramoyl--N-acetylglucosamine-L-ala-D-glu-meso-2-6-diaminopimeloyl-D-ala-D-ala in the cytosol. UDP-N-acetyl-D-glucosamine:undecaprenyl-diphospho-N-acetylmuramoyl-L-alanyl-gamma-D-glutamyl-meso-2,6-diaminopimeloyl-D-alanyl-D-alanine 4-beta-N-acetylglucosaminlytransferase (EC 2.4.1.227), encoded by THICY_RS06810.
- ATP + NH3 + Undecaprenyl-diphospho-N-acetylmuramoyl--N-acetylglucosamine-L-ala-D-glu-meso-2-6-diaminopimeloyl-D-ala-D-ala → ADP + Phosphate + H+ + Undecaprenyl-diphospho-N-acetylmuramoyl-(N-acetylglucosamine)-L-alanyl-D-glutaminyl-meso-2,6-diaminopimeloyl-D-alanyl-D-alanine in the cytosol. Undecaprenyl-diphospho-N-acetylmuramoyl-(N-acetylglucosamine)- (EC 6.3.1.2), encoded by THICY_RS06480.
- UDP-N-acetylglucosamine + MurAc(oyl-L-Ala-D-gamma-Glu-L-Lys-D-Ala-D-Ala)-diphospho- undecaprenol ⇌ UDP + Undecaprenyl-diphospho-N-acetylmuramoyl-(N-acetylglucosamine)-L-alanyl-gamma-D-glutamyl-L-lysyl-D-alanyl-D-alanine in the cytosol. UDP-N-acetyl-D-glucosamine:N-acetyl-alpha-D-muramyl(oyl-L-Ala-gamma-D-Glu-L-Lys-D-Ala-D-Ala)-diphosphoundecaprenol 4-beta-N-acetylglucosaminlytransferase (EC 2.4.1.227), encoded by THICY_RS06810.
- ATP + NH3 + Undecaprenyl-diphospho-N-acetylmuramoyl-(N-acetylglucosamine)-L-alanyl-gamma-D-glutamyl-L-lysyl-D-alanyl-D-alanine → ADP + Phosphate + H+ + Undecaprenyl-diphospho-N-acetylmuramoyl-(N-acetylglucosamine)-L-alanyl-D-isoglutaminyl-L-lysyl-D-alanyl-D-alanine in the cytosol. Undecaprenyl-diphospho-N-acetylmuramoyl-(N-acetylglucosamine)-L-alanyl-gamma-D-glutamyl-L-lysyl-D-alanyl-D-alanine:ammonia ligase (ADP-forming) (EC 6.3.5.-), encoded by THICY_RS06480.

Subsystem: Peptidoglycan biosynthesis